One subsystem of KBase model GCF_000006965.1, a genome-scale metabolic model of Sinorhizobium meliloti 1021: 37 reactions and 27 genes.
The model file names no subsystems; reactions are grouped by the subsystem or pathway that their identifiers have in BiGG, VMH, KEGG or MetaCyc, so a group may be only a fragment of its pathway.

- 4 H+ + UroporphyrinogenI <=> 4 CO2 + CoproporphyrinogenI in the cytosol. Uroporphyrinogen I carboxy-lyase (EC 4.1.1.37), encoded by SMc02794. KEGG R04972.
- S-Adenosyl-L-methionine + Precorrin 2 <=> S-Adenosyl-homocysteine + H+ + Precorrin 3A in the cytosol. S-Adenosyl-L-methionine:precorrin-4 C20-methyltransferase (EC 2.1.1.130), encoded by SMc03191. KEGG R03948.
- H2O + S-Adenosyl-L-methionine + Precorrin 5 <=> S-Adenosyl-homocysteine + Acetate + 2 H+ + Precorrin 6A in the cytosol. Precorrin 5 <=> Precorrin 6X (EC 2.1.1.152), encoded by SMc03194. KEGG R05219.
- S-Adenosyl-L-methionine + Cobalt-precorrin 4 <=> S-Adenosyl-homocysteine + H+ + Cobalt-precorrin 5 in the cytosol. cobalt-precorrin-4 methyltransferase (EC 2.1.1.133), encoded by SMc03187. KEGG R05810.
- S-Adenosyl-L-methionine + Precorrin 4 <=> S-Adenosyl-homocysteine + H+ + Precorrin 5 in the cytosol. S-adenosyl-L-methionine:precorrin-4 C11 methyltransferase (EC 2.1.1.133), encoded by SMc03187. KEGG R05181.
- S-Adenosyl-L-methionine + Precorrin 3B <=> S-Adenosyl-homocysteine + 2 H+ + Precorrin 4 in the cytosol. S-Adenosyl-L-methionine:precorrin-3B C17-methyltransferase (EC 2.1.1.131), encoded by SMc03190. KEGG R05180.
- S-Adenosyl-L-methionine + Cobalt-precorrin 3 <=> S-Adenosyl-homocysteine + Cobalt-precorrin 4 in the cytosol. precorrin-3B C17-methyltransferase (EC 2.1.1.131), encoded by SMc03190. KEGG R05809.
- 2 5-Aminolevulinate => 2 H2O + H+ + Porphobilinogen in the cytosol. 5-aminolevulinate hydro-lyase (adding 5-aminolevulinate and cyclizing; porphobilinogen-forming) (EC 4.2.1.24), encoded by SMc01766. KEGG R00036.
- H2O + 4 Porphobilinogen => 4 NH3 + Hydroxymethylbilane in the cytosol. porphobilinogen:(4-[2-carboxyethyl]-3-[carboxymethyl]pyrrol-2-yl)methyltransferase (hydrolysing) (EC 2.5.1.61, 4.3.1.8), encoded by SMc03231. KEGG R00084.
- Hydroxymethylbilane <=> H2O + UroporphyrinogenIII in the cytosol. Hydroxymethylbilane hydro-lyase(cyclizing) (EC 4.2.1.75), encoded by SMc03232. KEGG R03165.
- 4 H+ + UroporphyrinogenIII <=> 4 CO2 + CoproporphyrinogenIII in the cytosol. Uroporphyrinogen-III carboxy-lyase (EC 4.1.1.37), encoded by SMc02794. KEGG R03197.
- 2 S-Adenosyl-L-methionine + CoproporphyrinogenIII <=> 2 CO2 + 2 L-Methionine + ProtoporphyrinogenIX + 2 5'-Deoxyadenosine in the cytosol. coproporphyrinogen-III:S-adenosyl-L-methionine oxidoreductase(decarboxylating) (EC 1.3.98.3, 1.3.99.22), encoded by SMa1266. KEGG R06895.
- O2 + 2 H+ + CoproporphyrinogenIII <=> 2 H2O + 2 CO2 + ProtoporphyrinogenIX in the cytosol. Coproporphyrinogen:oxygen oxidoreductase(decarboxylating) (EC 1.3.3.3), encoded by SMc00180. KEGG R03220.
- 3 O2 + 2 ProtoporphyrinogenIX => 6 H2O + 2 Protoporphyrin in the cytosol. Protoporphyrinogen-IX:oxygen oxidoreductase (EC 1.3.3.4), no gene assigned. KEGG R03222.
- Protoporphyrin + Fe2+ <=> Heme + 2 H+ in the cytosol. protoheme ferro-lyase (protoporphyrin-forming) (EC 4.99.1.1), encoded by SMc04019. KEGG R00310.
- H2O + Heme + Farnesyldiphosphate <=> PPi + H+ + hemeO in the cytosol. protoheme IX farnesyltransferase (EC 2.5.1.-), encoded by SMc00450. KEGG R07411.
- H+ + L-Threonine phosphate => CO2 + (R)-1-Aminopropan-2-yl phosphate in the cytosol. L-threonine-O-3-phosphate carboxy-lyase (EC 4.1.1.81), encoded by SMc04281. KEGG R06530.
- ATP + (R)-1-Aminopropan-2-yl phosphate + Adenosylcobyric acid <=> ADP + Phosphate + H+ + Adenosyl cobinamide phosphate in the cytosol. adenosylcobyric acid:(R)-1-aminopropan-2-yl phosphate ligase (EC 6.3.1.10), encoded by SMc04279. KEGG R06529.
- ATP + Adenosyl cobinamide <=> ADP + H+ + Adenosyl cobinamide phosphate in the cytosol. Adenosyl cobinamide kinase (EC 2.7.1.156), encoded by SMc04305. KEGG R05221.
- GTP + Adenosyl cobinamide phosphate <=> PPi + H+ + Adenosylcobinamide-GDP in the cytosol. Adenosyl cobinamide phosphate guanyltransferase (EC 2.7.7.62), encoded by SMc04305. KEGG R05222.
- alpha-Ribazole + Adenosylcobinamide-GDP <=> H+ + GMP + Calomide in the cytosol. Adenosylcobalamin 5'-phosphate synthase (EC 2.7.8.26), encoded by SMc04215. KEGG R05223.
- GTP + Adenosyl cobinamide <=> GDP + H+ + Adenosyl cobinamide phosphate in the cytosol. rxn04413 (EC 2.7.1.156), encoded by SMc04305. KEGG R06558.
- 5-Aminolevulinate <=> L-Glutamate1-semialdehyde in the cytosol. (S)-4-Amino-5-oxopentanoate 4,5-aminomutase (EC 5.4.3.8), encoded by SMa0956. KEGG R02272.
- 2 H+ + Cobalt-precorrin 8 <=> Cobyrinate in the cytosol. precorrin-8X methylmutase (EC 5.4.1.2, 5.4.99.60), encoded by SMc03192. KEGG R05814.
- H2O + ATP + Co2+ + Hydrogenobyrinate diamide <=> ADP + Phosphate + 2 H+ + Cob(II)yrinate diamide in the cytosol. hydrogenobyrinic-acid-a,c-diamide:cobalt cobalt-ligase (ADP-forming) (EC 6.6.1.2), encoded by SMc00700 or SMc00701. KEGG R05227.
- FMNH2 + 2 Cob(II)yrinate diamide <=> FMN + 3 H+ + 2 Cob(I)yrinate diamide in the cytosol. cob(II)yrinic acid-a,c-diamide:FMN oxidoreductase (EC 1.16.8.1), encoded by SMc00166. KEGG R05218.
- ATP + H+ + Cob(I)yrinate diamide <=> Triphosphate + Adenosyl cobyrinate diamide in the cytosol. ATP:cob(I)yrinic acid-a,c-diamide Cobeta-adenosyltransferase (EC 2.5.1.17), encoded by SMc04302. KEGG R05220.
- ATP + H+ + Cobinamide <=> Triphosphate + Adenosyl cobinamide in the cytosol. ATP:cobinamide Cobeta-adenosyltransferase (EC 2.5.1.17), encoded by SMc04302. KEGG R07268.
- ATP + 1-Aminopropan-2-ol + Adenosylcobyric acid <=> ADP + Phosphate + H+ + Adenosyl cobinamide in the cytosol. adenosylcobyric acid:(R)-1-aminopropan-2-ol ligase (ADP-forming) (EC 6.3.1.10), encoded by SMc04279. KEGG R07302.
- 4 H2O + 4 ATP + 4 L-Glutamine + Adenosyl cobyrinate diamide <=> 4 ADP + 4 Phosphate + 4 L-Glutamate + 4 H+ + Adenosylcobyric acid in the cytosol. adenosylcobyric acid synthase (glutamine-hydrolysing) (EC 6.3.5.10), encoded by SMc04309. KEGG R05225.
- ATP + L-Glutamate + tRNA-Glu => PPi + AMP + H+ + L-Glutamyl-tRNA-Glu in the cytosol. L-Glutamate:tRNA(Glu) ligase (AMP-forming) (EC 6.1.1.17, 6.1.1.24), encoded by SMc03172. KEGG R05578.
- Nicotinate ribonucleotide + Dimethylbenzimidazole <=> H+ + Niacin + alpha-Ribazole 5'-phosphate in the cytosol. Nicotinate-nucleotide:dimethylbenzimidazole phospho-D-ribosyltransferase (EC 2.4.2.21), encoded by SMc04214. KEGG R04148.
- H2O + alpha-Ribazole 5'-phosphate => Phosphate + alpha-Ribazole in the cytosol. alpha-ribazole 5-phosphate phosphatase (EC 3.1.3.73), no gene assigned. KEGG R04594.
- 2 H+ + Siroheme <=> Sirohydrochlorin + Fe2+ in the cytosol. S-Adenosyl-L-methionine:uroporphyrin-III C-methyltransferase (EC 4.99.1.4), encoded by SMc01053 and SM_b20987. KEGG R02864.
- 3 H+ + Precorrin 8 <=> Hydrogenobyrinate in the cytosol. Precorrin 8X 11,12-methylmutase (EC 5.4.1.2, 5.4.99.61), encoded by SMc03192. KEGG R05177.
- NAD + Precorrin 2 => NADH + 2 H+ + Sirohydrochlorin in the cytosol. S-Adenosyl-L-methionine:uroporphyrin-III C-methyltransferase (EC 1.3.1.76), no gene assigned. KEGG R03947.
- 2 H2O + 4 fe3 => O2 + 4 H+ + 4 Fe2+ in the cytosol. Fe(II):oxygen oxidoreductase (EC 1.16.3.1), no gene assigned. KEGG R00078.

Genes: SMc03194, SMc02794, SMc03187, SMc04279, SMc03191, SMc03231, SMc03232, SMc04302, SMc03172, SMc01766, SMc04281, SMc04305, SMa0956, SMc04309, SMc03192, SMa1266, SMc00450, SMc00700, SMc00701, SMc00166, SMc00180, SMc04215, SMc03190, SMc04214, SMc01053, SM_b20987, SMc04019

Subsystem: Porphyrin and chlorophyll metabolism